Stanieria-Cyanosphaera (paromita98/RECONSTRUCTION-OF-GENOME-SCALE-METABOLIC-MODEL): stellatic acid biosynthesis
Organism: Stanieria cyanosphaera
3 reactions and 1 gene.

1. Dimethylallyl-diphosphate:isopentenyl-diphosphate, EC 2.5.1.1
   Isopentenyldiphosphate + DMAPP <=> PPi + H+ + Geranyldiphosphate  (cytosol)
   Genes: NC_019748_1_3884174_3885055

2. Geranyl-diphosphate:isopentenyl-diphosphate geranyltrans-transferase, EC 2.5.1.10
   Isopentenyldiphosphate + Geranyldiphosphate => PPi + H+ + Farnesyldiphosphate  (cytosol)

3. trans,trans-Farnesyl-diphosphate:isopentenyl-diphosphate farnesyltranstransferase, EC 2.5.1.29
   Farnesyldiphosphate + Isopentenyldiphosphate => PPi + H+ + Geranylgeranyl diphosphate  (cytosol)